Phenylobacterium-zucineum (paromita98/RECONSTRUCTION-OF-GENOME-SCALE-METABOLIC-MODEL): L-proline biosynthesis III
Organism: Phenylobacterium zucineum
8 reactions and 3 genes.

1. L-Ornithine:2-oxo-acid aminotransferase (rxn00467_c0), EC 2.6.1.13
   2-Oxoglutarate + Ornithine <=> L-Glutamate + L-Glutamate5-semialdehyde  (cytosol)
   Genes: NC_011144_1_3362538_3361387 or NC_011144_1_3536995_3538185
   KEGG R00667; MetaNetX MNXR102220

2. L-glutamate 5-semialdehyde dehydratase (spontaneous) (rxn02374_c0)
   L-Glutamate5-semialdehyde => H+ + H2O + 1-Pyrroline-5-carboxylate  (cytosol)
   KEGG R03314; MetaNetX MNXR99897

3. L-Proline:NAD+ 5-oxidoreductase (rxn00929_c0), EC 1.5.1.2
   2 H+ + NADH + 1-Pyrroline-5-carboxylate => NAD + L-Proline  (cytosol)
   KEGG R01248; MetaNetX MNXR102303

4. proline oxidase (rxn13741_c0), EC 1.5.5.2
   L-Proline + Ubiquinone-8 => H+ + 1-Pyrroline-5-carboxylate + Ubiquinol-8  (cytosol)
   Genes: NC_011144_1_338155_341175

5. L-Proline:NADP+ 5-oxidoreductase (rxn00931_c0), EC 1.5.1.2
   2 H+ + NADPH + 1-Pyrroline-5-carboxylate => NADP + L-Proline  (cytosol)
   KEGG R01251; MetaNetX MNXR102302

6. L-ornithine:2-oxoglutarate aminotransferase (rxn00468_c0), EC 2.6.1.13
   2-Oxoglutarate + Ornithine => H+ + H2O + L-Glutamate + 3,4-Dihydro-2H-Pyrrole-2-carboxylate  (cytosol)
   Genes: NC_011144_1_3362538_3361387 or NC_011144_1_3536995_3538185
   KEGG R00668; MetaNetX MNXR106635

7. trans-4-Hydroxy-L-proline:NAD+ 5-oxidoreductase (rxn02356_c0), EC 1.5.1.2
   NAD + trans-4-Hydroxy-L-proline => 2 H+ + NADH + 3-Hydroxy-L-1-pyrroline-5-carboxylate  (cytosol)
   KEGG R03291; MetaNetX MNXR100698

8. trans-4-Hydroxy-L-proline:NADP+ 5-oxidoreductase (rxn02358_c0), EC 1.5.1.2
   NADP + trans-4-Hydroxy-L-proline => 2 H+ + NADPH + 3-Hydroxy-L-1-pyrroline-5-carboxylate  (cytosol)
   KEGG R03293; MetaNetX MNXR100699

Genes: NC_011144_1_3362538_3361387, NC_011144_1_3536995_3538185, NC_011144_1_338155_341175